Pyrimidine metabolism in an organism or community that the file does not name
Subsystem of model_spneumoniaeR6 (BioSystemsUM/biomeneco), a genome-scale metabolic model of an organism or community that the file does not name. It holds 48 reactions and 29 genes.

- ATP + dCMP <-> dCDP + ADP in the inlasmic. ADP+dCDP<=>ATP+dCMP (EC 2.7.4.14, 2.7.4.25), encoded by cmk [spr1456].
- dCDP + ATP <-> dCTP + ADP in the inlasmic. ATP+dCDP<=>ADP+dCTP (EC 2.7.4.6), encoded by ndk [spr1775].
- Cytidine + dCTP -> CMP + dCDP in the inlasmic. dCTP+Cytidine=>dCDP+CMP (EC 2.7.1.48), encoded by udK [spr1090].
- dCTP + Uridine -> dCDP + UMP in the inlasmic. dCTP+Uridine=>dCDP+UMP (EC 2.7.1.48), encoded by udK [spr1090].
- ATP + UMP <-> UDP + ADP in the inlasmic. ATP+UMP<=>ADP+UDP (EC 2.7.4.14, 2.7.4.22, 2.7.4.4), encoded by pyrH [spr0845].
- H2O + UMP -> Uridine + Orthophosphate in the inlasmic. UMP+H2O=>Uridine+Orthophosphate (EC 3.1.3.5), encoded by spr1057.
- ATP + Uridine -> UMP + ADP in the inlasmic. ATP+Uridine=>ADP+UMP (EC 2.7.1.48), encoded by udK [spr1090].
- UMP + Diphosphate <-> 5-Phospho-alpha-D-ribose 1-diphosphate + Uracil in the inlasmic. UMP+Diphosphate<=>Uracil+5-Phospho-alpha-D-ribose1-diphosphate (EC 2.4.2.9), encoded by pyrR [spr1156] or upp [spr0655].
- Deoxyuridine + Orthophosphate <-> Uracil + 2-Deoxy-D-ribose 1-phosphate in the inlasmic. Deoxyuridine+Orthophosphate<=>Uracil+2-Deoxy-D-ribose1-phosphate (EC 2.4.2.1, 2.4.2.23, 2.4.2.4), encoded by deoD [spr0738] or pnp [spr0734].
- Uridine + Orthophosphate <-> Uracil + alpha-D-Ribose 1-phosphate in the inlasmic. Uridine+Orthophosphate<=>Uracil+alpha-D-Ribose1-phosphate (EC 2.4.2.3), encoded by spr0068.
- 5-Phospho-alpha-D-ribose 1-diphosphate + Orotate -> Orotidine 5'-phosphate + Diphosphate in the inlasmic. Orotate+5-Phospho-alpha-D-ribose1-diphosphate=>Orotidine5'-phosphate+Diphosphate (EC 2.4.2.10), encoded by pyrE [spr0614].
- Orotidine 5'-phosphate -> UMP + CO2 in the inlasmic. Orotidine5'-phosphate=>UMP+CO2 (EC 4.1.1.23), encoded by pyrF [spr0613].
- Uridine + dGTP -> dGDP + UMP in the inlasmic. dGTP+Uridine=>dGDP+UMP (EC 2.7.1.48), encoded by udK [spr1090].
- GTP + Uridine -> UMP + GDP in the inlasmic. GTP+Uridine=>GDP+UMP (EC 2.7.1.48), encoded by udK [spr1090].
- Uridine + dTTP -> UMP + dTDP in the inlasmic. dTTP+Uridine=>dTDP+UMP (EC 2.7.1.48), encoded by udK [spr1090].
- ATP + dTMP <-> ADP + dTDP in the inlasmic. ATP+dTMP<=>ADP+dTDP (EC 2.7.4.9), encoded by tmk [spr0835].
- ATP + dTDP <-> ADP + dTTP in the inlasmic. ATP+dTDP<=>ADP+dTTP (EC 2.7.4.6), encoded by ndk [spr1775].
- Cytidine + dTTP -> CMP + dTDP in the inlasmic. dTTP+Cytidine=>dTDP+CMP (EC 2.7.1.48), encoded by udK [spr1090].
- Uridine + UTP -> UDP + UMP in the inlasmic. UTP+Uridine=>UDP+UMP (EC 2.7.1.48), encoded by udK [spr1090].
- CMP + ATP <-> ADP + CDP in the inlasmic. ATP+CMP<=>ADP+CDP (EC 2.7.4.14, 2.7.4.25), encoded by cmk [spr1456].
- Thioredoxin + CDP -> H2O + dCDP + Thioredoxin disulfide in the inlasmic. Thioredoxin+CDP=>dCDP+Thioredoxindisulfide+H2O (EC 1.17.4.1), encoded by nrdE [spr1065] and nrdF [spr1066].
- H+ + NADPH + Thioredoxin disulfide -> NADP+ + Thioredoxin in the inlasmic. Thioredoxindisulfide+NADPH+H+=>Thioredoxin+NADP+ (EC 1.8.1.9), encoded by trxB [spr1312] or trxA [spr1602].
- CTP + Thioredoxin -> H2O + dCTP + Thioredoxin disulfide in the inlasmic. CTP+Thioredoxin=>dCTP+Thioredoxindisulfide+H2O (EC 1.17.4.2), encoded by nrdD [spr0183].
- Thioredoxin + UTP -> H2O + dUTP + Thioredoxin disulfide in the inlasmic. UTP+Thioredoxin=>dUTP+Thioredoxindisulfide+H2O (EC 1.17.4.2), encoded by nrdD [spr0183].
- ATP + dUDP <-> ADP + dUTP in the inlasmic. ATP+dUDP<=>ADP+dUTP (EC 2.7.4.6), encoded by ndk [spr1775].
- UDP + Thioredoxin -> H2O + dUDP + Thioredoxin disulfide in the inlasmic. Thioredoxin+UDP=>dUDP+Thioredoxindisulfide+H2O (EC 1.17.4.1), encoded by nrdE [spr1065] and nrdF [spr1066].
- ATP + dUMP <-> dUDP + ADP in the inlasmic. ATP+dUMP<=>ADP+dUDP (EC 2.7.4.4, 2.7.4.9), encoded by tmk [spr0835].
- ATP + CDP <-> CTP + ADP in the inlasmic. ATP+CDP<=>ADP+CTP (EC 2.7.4.6), encoded by ndk [spr1775].
- ATP + UDP <-> ADP + UTP in the inlasmic. ATP+UDP<=>ADP+UTP (EC 2.7.4.6), encoded by ndk [spr1775].
- Cytidine + UTP -> CMP + UDP in the inlasmic. UTP+Cytidine=>UDP+CMP (EC 2.7.1.48), encoded by udK [spr1090].
- NH3 + ATP + UTP -> CTP + Orthophosphate + ADP in the inlasmic. ATP+UTP+NH3=>ADP+Orthophosphate+CTP (EC 6.3.4.2), encoded by pyrG [spr0438].
- H2O + ATP + L-Glutamine + UTP -> CTP + Orthophosphate + ADP + L-Glutamate in the inlasmic. ATP+UTP+L-Glutamine+H2O=>ADP+Orthophosphate+CTP+L-Glutamate (EC 6.3.4.2), encoded by pyrG [spr0438].
- H2O + UTP -> UMP + Diphosphate in the inlasmic. UTP+H2O=>UMP+Diphosphate (EC 3.6.1.19, 3.6.1.8), encoded by spr1695.
- H2O + CMP -> Cytidine + Orthophosphate in the inlasmic. CMP+H2O=>Cytidine+Orthophosphate (EC 3.1.3.5), encoded by spr1057.
- Cytidine + ATP -> CMP + ADP in the inlasmic. ATP+Cytidine=>ADP+CMP (EC 2.7.1.48), encoded by udK [spr1090].
- Cytidine + dGTP -> CMP + dGDP in the inlasmic. dGTP+Cytidine=>dGDP+CMP (EC 2.7.1.48), encoded by udK [spr1090].
- Cytidine + GTP -> CMP + GDP in the inlasmic. GTP+Cytidine=>GDP+CMP (EC 2.7.1.48), encoded by udK [spr1090].
- H2O + Cytidine -> NH3 + Uridine in the inlasmic. Cytidine+H2O=>Uridine+NH3 (EC 3.5.4.5), encoded by cdd [spr0746] or comEB [spr0654] or cdd [spr1188] or spr0022.
- H2O + dCMP -> Orthophosphate + Deoxycytidine in the inlasmic. dCMP+H2O=>Deoxycytidine+Orthophosphate (EC 3.1.3.5), encoded by spr1057.
- H2O + Deoxycytidine -> Deoxyuridine + NH3 in the inlasmic. Deoxycytidine+H2O=>Deoxyuridine+NH3 (EC 3.5.4.14, 3.5.4.5), encoded by spr0022 or comEB [spr0654] or cdd [spr1188] or cdd [spr0746].
- Deoxyuridine + ATP -> ADP + dUMP in the inlasmic. ATP+Deoxyuridine=>ADP+dUMP (EC 2.7.1.21), encoded by tdk [spr0922].
- 5,10-Methylenetetrahydrofolate + dUMP -> dTMP + Dihydrofolate in the inlasmic. dUMP+5,10-Methylenetetrahydrofolate=>Dihydrofolate+dTMP (EC 2.1.1.45), encoded by thyA [spr0585].
- H2O + dUMP -> Deoxyuridine + Orthophosphate in the inlasmic. dUMP+H2O=>Deoxyuridine+Orthophosphate (EC 3.1.3.5), encoded by spr1057.
- H2O + H+ + 2 ATP + L-Glutamine + HCO3- -> Orthophosphate + 2 ADP + Carbamoyl phosphate + L-Glutamate in the inlasmic. 2ATP+L-Glutamine+HCO3-+H2O+H+=>2ADP+Orthophosphate+L-Glutamate+Carbamoylphosphate (EC 6.3.5.5), encoded by (carB [spr1153] and carA [spr1154]) or carB [spr1153].
- L-Aspartate + Carbamoyl phosphate -> N-Carbamoyl-L-aspartate + Orthophosphate in the inlasmic. Carbamoylphosphate+L-Aspartate=>Orthophosphate+N-Carbamoyl-L-aspartate (EC 2.1.3.2), encoded by carB [spr1153].
- N-Carbamoyl-L-aspartate -> H2O + (S)-Dihydroorotate in the inlasmic. N-Carbamoyl-L-aspartate=>(S)-Dihydroorotate+H2O (EC 3.5.2.3), encoded by pyrC [spr1053] or carB [spr1153].
- (S)-Dihydroorotate + Fumarate -> Orotate + Succinate in the inlasmic. (S)-Dihydroorotate+Fumarate=>Orotate+Succinate (EC 1.3.98.1), encoded by pyrD [spr0866].
- NADH + Orotate + H+ -> (S)-Dihydroorotate + NAD+ in the inlasmic. Orotate+H++NADH=>(S)-Dihydroorotate+NAD+ (EC 1.3.1.14), encoded by pyrD [spr0866].

Genes: cmk, udK, pyrH, tmk, tdk, nrdD, nrdE, nrdF, pyrG, carB, pyrD, deoD, pnp, ndk, pyrE, pyrC, spr0022, comEB, cdd, thyA, spr1057, pyrR, upp, spr1695, trxB, trxA, carA, pyrF, spr0068